# Metabolic pathways - Listeria monocytogenes F2365 (serotype 4b) (part 3 of 6)
KEGG pathway lmf01100
Organism: Listeria monocytogenes F2365 (serotype 4b) (Prokaryotes > Bacteria > Bacilli > Listeria)
The steps and any description are KEGG's general ones. This genome's genes are matched to them by orthology.

## Leucine biosynthesis, 2-oxoisovalerate => 2-oxoisocaproate (module M00432, complete in this genome)
2) alpha-Isopropylmalate => (2R,3S)-3-Isopropylmalate. alpha-Isopropylmalate <=> 2-Isopropylmaleate + H2O (R03968, EC 4.2.1.33). Catalysed by 3-isopropylmalate/(R)-2-methylmalate dehydratase large subunit: leuC (LMOf2365_2012); 3-isopropylmalate/(R)-2-methylmalate dehydratase small subunit: leuD (LMOf2365_2013). Then: (2R,3S)-3-Isopropylmalate <=> 2-Isopropylmaleate + H2O (R04001, EC 4.2.1.33). Catalysed by 3-isopropylmalate/(R)-2-methylmalate dehydratase large subunit: leuC; 3-isopropylmalate/(R)-2-methylmalate dehydratase small subunit: leuD.
3) (2R,3S)-3-Isopropylmalate <=> 4-Methyl-2-oxopentanoate. (2R,3S)-3-Isopropylmalate + NAD+ <=> (2S)-2-Isopropyl-3-oxosuccinate + NADH + H+ (R04426, EC 1.1.1.85). Catalysed by 3-isopropylmalate dehydrogenase: leuB (LMOf2365_2011). Then: 4-Methyl-2-oxopentanoate + CO2 <=> (2S)-2-Isopropyl-3-oxosuccinate (R01652). Non-enzymatic.

## Fatty acid biosynthesis, initiation (module M00082, complete in this genome)
1) Acetyl-CoA <=> Malonyl-CoA. ATP + Acetyl-CoA + HCO3- <=> ADP + Orthophosphate + Malonyl-CoA (R00742, EC 6.4.1.2). Catalysed by acetyl-CoA carboxylase, biotin carboxylase subunit: accC (LMOf2365_1374); acetyl-CoA carboxylase carboxyl transferase subunit alpha: accA (LMOf2365_1594); acetyl-CoA carboxylase carboxyl transferase subunit beta: accD (LMOf2365_1595); acetyl-CoA carboxylase biotin carboxyl carrier protein: accB (LMOf2365_1373).
2) Malonyl-CoA <=> Malonyl-[acyl-carrier protein]. Malonyl-CoA + Acyl-carrier protein <=> CoA + Malonyl-[acyl-carrier protein] (R01626, EC 2.3.1.39). Catalysed by [acyl-carrier-protein] S-malonyltransferase: fabD (LMOf2365_1836).
3) From the substrate of step 1: Acetyl-CoA <=> Acetyl-[acyl-carrier protein]. Reaction R01624. No gene is listed for this step.
4) Acetyl-[acyl-carrier protein] + Malonyl-[acyl-carrier protein] <=> Acetoacetyl-[acp]. Reaction R04355 (fabF), as in step 1 of module M00083.
  Alternative to steps 3-4: Acetyl-CoA + Malonyl-[acyl-carrier protein] <=> Acetoacetyl-[acp]. Acetyl-CoA + Malonyl-[acyl-carrier protein] <=> Acetoacetyl-[acp] + CoA + CO2 (R10707, EC 2.3.1.180). Catalysed by 3-oxoacyl-[acyl-carrier-protein] synthase III: fabH (LMOf2365_2235).

## Pyruvate oxidation, pyruvate => acetyl-CoA (module M00307, complete in this genome)
1) Pyruvate + Thiamin diphosphate => 2-(alpha-Hydroxyethyl)thiamine diphosphate. Pyruvate + Thiamin diphosphate <=> 2-(alpha-Hydroxyethyl)thiamine diphosphate + CO2 (R00014, EC 1.2.4.1, 2.2.1.6). Catalysed by pyruvate dehydrogenase E1 component subunit alpha: pdhA (LMOf2365_1073); pyruvate dehydrogenase E1 component subunit beta: pdhB (LMOf2365_1074); acetolactate synthase I/II/III large subunit: ilvB, alsS; acetolactate synthase I/III small subunit: ilvN.
2) 2-(alpha-Hydroxyethyl)thiamine diphosphate + Enzyme N6-(lipoyl)lysine <=> [Dihydrolipoyllysine-residue acetyltransferase] S-acetyldihydrolipoyllysine + Thiamin diphosphate (R03270, EC 1.2.4.1). Catalysed by pyruvate dehydrogenase E1 component subunit alpha: pdhA; pyruvate dehydrogenase E1 component subunit beta: pdhB.
3) [Dihydrolipoyllysine-residue acetyltransferase] S-acetyldihydrolipoyllysine => Acetyl-CoA + Enzyme N6-(dihydrolipoyl)lysine. Acetyl-CoA + Enzyme N6-(dihydrolipoyl)lysine <=> CoA + [Dihydrolipoyllysine-residue acetyltransferase] S-acetyldihydrolipoyllysine (R02569, EC 2.3.1.12). Catalysed by pyruvate dehydrogenase E2 component (dihydrolipoyllysine-residue acetyltransferase): LMOf2365_1075.
  Alternative to steps 1-3: Pyruvate <=> Acetyl-CoA. Pyruvate + CoA + NAD+ <=> Acetyl-CoA + CO2 + NADH + H+ (R00209, EC 1.2.1.104). Catalysed by pyruvate dehydrogenase E1 component subunit alpha: pdhA; pyruvate dehydrogenase E1 component subunit beta: pdhB; dihydrolipoyl dehydrogenase: LMOf2365_1076, LMOf2365_1388; pyruvate dehydrogenase E2 component (dihydrolipoyllysine-residue acetyltransferase): LMOf2365_1075. Alternatively: 2 Reduced ferredoxin + Acetyl-CoA + CO2 + 2 H+ <=> 2 Oxidized ferredoxin + Pyruvate + CoA (R01196, EC 1.2.7.1). Catalysed by pyruvate-ferredoxin/flavodoxin oxidoreductase: LMOf2365_0846. Alternatively: Pyruvate + CoA + Oxidized flavodoxin <=> Acetyl-CoA + CO2 + Reduced flavodoxin (R10866, EC 1.2.8.1). Catalysed by pyruvate-ferredoxin/flavodoxin oxidoreductase: LMOf2365_0846.
4) Enzyme N6-(dihydrolipoyl)lysine <=> Enzyme N6-(lipoyl)lysine. Enzyme N6-(dihydrolipoyl)lysine + NAD+ <=> Enzyme N6-(lipoyl)lysine + NADH + H+ (R07618, EC 1.8.1.4). Catalysed by dihydrolipoyl dehydrogenase: LMOf2365_1076, LMOf2365_1388.

## Thiamine salvage pathway, HMP/HET => TMP (module M00899, complete in this genome)
1) 5-(2-Hydroxyethyl)-4-methylthiazole <=> 4-Methyl-5-(2-phosphooxyethyl)thiazole. ATP + 5-(2-Hydroxyethyl)-4-methylthiazole <=> ADP + 4-Methyl-5-(2-phosphooxyethyl)thiazole (R04448, EC 2.7.1.50). Catalysed by hydroxyethylthiazole kinase: thiM (LMOf2365_0334).
2) New starting compound: 4-Amino-5-hydroxymethyl-2-methylpyrimidine <=> 4-Amino-2-methyl-5-(phosphooxymethyl)pyrimidine. ATP + 4-Amino-5-hydroxymethyl-2-methylpyrimidine <=> ADP + 4-Amino-2-methyl-5-(phosphooxymethyl)pyrimidine (R03471, EC 2.7.1.49). Catalysed by hydroxymethylpyrimidine/phosphomethylpyrimidine kinase: thiD-1 (LMOf2365_0335).
3) 4-Amino-2-methyl-5-(phosphooxymethyl)pyrimidine <=> 4-Amino-5-hydroxymethyl-2-methylpyrimidine diphosphate. ATP + 4-Amino-2-methyl-5-(phosphooxymethyl)pyrimidine <=> ADP + 4-Amino-5-hydroxymethyl-2-methylpyrimidine diphosphate (R04509, EC 2.7.4.7). Catalysed by hydroxymethylpyrimidine/phosphomethylpyrimidine kinase: thiD-1.
4) 4-Amino-5-hydroxymethyl-2-methylpyrimidine diphosphate + 4-Methyl-5-(2-phosphooxyethyl)thiazole <=> Thiamin monophosphate. 4-Amino-5-hydroxymethyl-2-methylpyrimidine diphosphate + 4-Methyl-5-(2-phosphooxyethyl)thiazole <=> Diphosphate + Thiamin monophosphate (R03223, EC 2.5.1.3). Catalysed by thiamine-phosphate pyrophosphorylase: thiE (LMOf2365_0336).

## C10-C20 isoprenoid biosynthesis, bacteria (module M00364, complete in this genome)
1) Dimethylallyl diphosphate + Isopentenyl diphosphate <=> Geranyl diphosphate. Dimethylallyl diphosphate + Isopentenyl diphosphate <=> Diphosphate + Geranyl diphosphate (R01658, EC 2.5.1.1). Catalysed by geranylgeranyl diphosphate synthase, type II: LMOf2365_1380.
2) Geranyl diphosphate + Isopentenyl diphosphate <=> trans,trans-Farnesyl diphosphate. Geranyl diphosphate + Isopentenyl diphosphate <=> Diphosphate + trans,trans-Farnesyl diphosphate (R02003, EC 2.5.1.10). Catalysed by geranylgeranyl diphosphate synthase, type II: LMOf2365_1380.
3) trans,trans-Farnesyl diphosphate + Isopentenyl diphosphate <=> Geranylgeranyl diphosphate. trans,trans-Farnesyl diphosphate + Isopentenyl diphosphate <=> Diphosphate + Geranylgeranyl diphosphate (R02061, EC 2.5.1.29). Catalysed by geranylgeranyl diphosphate synthase, type II: LMOf2365_1380.

## Proline biosynthesis, glutamate => proline (module M00015, complete in this genome)
1) L-Glutamate <=> L-Glutamyl 5-phosphate. ATP + L-Glutamate <=> ADP + L-Glutamyl 5-phosphate (R00239, EC 2.7.2.11). Catalysed by glutamate 5-kinase: proB (LMOf2365_1277).
2) L-Glutamyl 5-phosphate <=> L-Glutamate 5-semialdehyde. L-Glutamate 5-semialdehyde + Orthophosphate + NADP+ <=> L-Glutamyl 5-phosphate + NADPH + H+ (R03313, EC 1.2.1.41). Catalysed by glutamate-5-semialdehyde dehydrogenase: proA (LMOf2365_1276).
3) L-Glutamate 5-semialdehyde <=> (S)-1-Pyrroline-5-carboxylate. L-Glutamate 5-semialdehyde <=> (S)-1-Pyrroline-5-carboxylate + H2O (R03314). Non-enzymatic.
4) (S)-1-Pyrroline-5-carboxylate <=> L-Proline. L-Proline + NADP+ <=> (S)-1-Pyrroline-5-carboxylate + NADPH + H+ (R01251, EC 1.5.1.2). Catalysed by pyrroline-5-carboxylate reductase: proC (LMOf2365_0408), LMOf2365_1406.

## UDP-Glc biosynthesis, Glc => UDP-Glc (module M00549, complete in this genome)
1) alpha-D-Glucose <=> alpha-D-Glucose 6-phosphate. Reaction R01786 (glcK), as in step 1 of module M00001.
2) alpha-D-Glucose 6-phosphate <=> D-Glucose 1-phosphate. D-Glucose 1-phosphate <=> alpha-D-Glucose 6-phosphate (R00959, EC 5.4.2.2). Catalysed by phosphoglucomutase: LMOf2365_2448.
3) D-Glucose 1-phosphate <=> UDP-glucose. UTP + D-Glucose 1-phosphate <=> Diphosphate + UDP-glucose (R00289, EC 2.7.7.9). Catalysed by UTP--glucose-1-phosphate uridylyltransferase: galU (LMOf2365_1099).

## Arginine biosynthesis, ornithine => arginine (module M00844, complete in this genome)
1) Carbamoyl phosphate + L-Ornithine <=> L-Citrulline. Carbamoyl phosphate + L-Ornithine <=> Orthophosphate + L-Citrulline (R01398, EC 2.1.3.3). Catalysed by ornithine carbamoyltransferase: argF-2 (LMOf2365_1609).
2) L-Citrulline + L-Aspartate <=> N-(L-Arginino)succinate. ATP + L-Citrulline + L-Aspartate <=> AMP + Diphosphate + N-(L-Arginino)succinate (R01954, EC 6.3.4.5). Catalysed by argininosuccinate synthase: argG (LMOf2365_2122).
3) N-(L-Arginino)succinate <=> L-Arginine + Fumarate. N-(L-Arginino)succinate <=> Fumarate + L-Arginine (R01086, EC 4.3.2.1). Catalysed by argininosuccinate lyase: argH (LMOf2365_2123).

## Cysteine biosynthesis, serine => cysteine (module M00021, complete in this genome)
1) L-Serine <=> O-Acetyl-L-serine. L-Serine + Acetyl-CoA <=> O-Acetyl-L-serine + CoA (R00586, EC 2.3.1.30). Catalysed by serine O-acetyltransferase: cysE (LMOf2365_0250).
2) O-Acetyl-L-serine + Hydrogen sulfide <=> L-Cysteine. O-Acetyl-L-serine + Hydrogen sulfide <=> L-Cysteine + Acetate (R00897, EC 2.5.1.47). Catalysed by cysteine synthase: cysK (LMOf2365_0234).

## Phosphate acetyltransferase-acetate kinase pathway, acetyl-CoA => acetate (module M00579, complete in this genome)
1) Acetyl-CoA <=> Acetyl phosphate. Acetyl-CoA + Orthophosphate <=> CoA + Acetyl phosphate (R00230, EC 2.3.1.8). Catalysed by phosphate acetyltransferase: pta (LMOf2365_2135).
2) Acetyl phosphate <=> Acetate. ATP + Acetate <=> ADP + Acetyl phosphate (R00315, EC 2.7.2.1). Catalysed by acetate kinase: LMOf2365_1176, ackA (LMOf2365_1603).

## Reductive pentose phosphate cycle (Calvin cycle) (module M00165, partly present)
1) CO2 + D-Ribulose 1,5-bisphosphate <=> 3-Phospho-D-glycerate. Reaction R00024. No gene is listed for this step.
2) 3-Phospho-D-glycerate <=> 3-Phospho-D-glyceroyl phosphate. Reaction R01512 (pgk), as in step 7 of module M00001.
3) 3-Phospho-D-glyceroyl phosphate <=> D-Glyceraldehyde 3-phosphate. Reaction R01061 (gap), as in step 6 of module M00001.
4) D-Glyceraldehyde 3-phosphate <=> Glycerone phosphate. Reaction R01015 (tpiA-1, tpiA-2), as in step 5 of module M00001.
5) D-Glyceraldehyde 3-phosphate + Glycerone phosphate <=> D-Fructose 1,6-bisphosphate. Reaction R01068 (LMOf2365_0379, LMOf2365_2167, LMOf2365_2168), as in step 4 of module M00001.
6) D-Fructose 1,6-bisphosphate <=> D-Fructose 6-phosphate. D-Fructose 1,6-bisphosphate + H2O <=> D-Fructose 6-phosphate + Orthophosphate (R00762, EC 3.1.3.11). Catalysed by fructose-1,6-bisphosphatase III: LMOf2365_0847.
7) D-Fructose 6-phosphate + D-Glyceraldehyde 3-phosphate <=> D-Erythrose 4-phosphate + D-Xylulose 5-phosphate. Reaction R01067 (tkt-1, LMOf2365_1053, LMOf2365_1054, tkt-2, tkt-3), as in step 8 of module M00004.
8) D-Erythrose 4-phosphate + Glycerone phosphate <=> Sedoheptulose 1,7-bisphosphate. Sedoheptulose 1,7-bisphosphate <=> Glycerone phosphate + D-Erythrose 4-phosphate (R01829, EC 4.1.2.13). Catalysed by fructose-bisphosphate aldolase, class II: LMOf2365_0379, LMOf2365_2167, LMOf2365_2168.
9) From the product of step 7: D-Erythrose 4-phosphate + D-Fructose 6-phosphate <=> Sedoheptulose 7-phosphate + D-Glyceraldehyde 3-phosphate. Reaction R08575 (LMOf2365_0363, LMOf2365_2730), as in step 7 of module M00004.
10) From the product of step 8: Sedoheptulose 1,7-bisphosphate <=> Sedoheptulose 7-phosphate. Reaction R01845. No gene is listed for this step.
11) Sedoheptulose 7-phosphate + D-Glyceraldehyde 3-phosphate <=> D-Ribose 5-phosphate + D-Xylulose 5-phosphate. Reaction R01641 (tkt-1, LMOf2365_1053, LMOf2365_1054, tkt-2, tkt-3), as in step 6 of module M00004.
12) D-Ribose 5-phosphate <=> D-Ribulose 5-phosphate. Reaction R01056 (rpiA, rpiB-1, rpiB-2, rpiB-3, rpiB-4), as in step 5 of module M00004.
13) From the product of step 11: D-Xylulose 5-phosphate <=> D-Ribulose 5-phosphate. Reaction R01529 (LMOf2365_0528, rpe-1, rpe-2, rpe-3, LMOf2365_2641), as in step 4 of module M00004.
14) D-Ribulose 5-phosphate <=> D-Ribulose 1,5-bisphosphate. Reaction R01523. No gene is listed for this step.

## Heme biosynthesis, plants and bacteria, glutamate => heme (module M00121, partly present)
1) L-Glutamate <=> L-Glutamyl-tRNA(Glu). tRNA(Glu) + L-Glutamate + ATP <=> L-Glutamyl-tRNA(Glu) + Diphosphate + AMP (R05578, EC 6.1.1.24). Catalysed by nondiscriminating glutamyl-tRNA synthetase: gltX (LMOf2365_0249).
2) L-Glutamyl-tRNA(Glu) <=> (S)-4-Amino-5-oxopentanoate. Reaction R04109 (hemA), as in step 1 of module M00926.
3) (S)-4-Amino-5-oxopentanoate <=> 5-Aminolevulinate. Reaction R02272 (hemL, gsaB), as in step 2 of module M00926.
4) 5-Aminolevulinate <=> Porphobilinogen. Reaction R00036 (hemB), as in step 3 of module M00926.
5) Porphobilinogen <=> Hydroxymethylbilane. Reaction R00084 (hemC), as in step 4 of module M00926.
6) Hydroxymethylbilane <=> Uroporphyrinogen III. Reaction R03165 (hemD, LMOf2365_1210), as in step 5 of module M00926.
7) Uroporphyrinogen III <=> Coproporphyrinogen III. Reaction R03197 (hemE), as in step 6 of module M00926.
8) Coproporphyrinogen III <=> Protoporphyrinogen IX. Coproporphyrinogen III + 2 S-Adenosyl-L-methionine <=> Protoporphyrinogen IX + 2 CO2 + 2 L-Methionine + 2 5'-Deoxyadenosine (R06895, EC 1.3.98.3). Catalysed by oxygen-independent coproporphyrinogen III oxidase: LMOf2365_1495.
9) Protoporphyrinogen IX <=> Protoporphyrin. Protoporphyrinogen IX + 3 Oxygen <=> Protoporphyrin + 3 Hydrogen peroxide (R03222, EC 1.3.3.4). Catalysed by protoporphyrinogen/coproporphyrinogen III oxidase: hemG.
10) Protoporphyrin <=> Heme. Protoporphyrin + Fe2+ <=> Heme + 2 H+ (R00310, EC 4.98.1.1). Catalysed by protoporphyrin/coproporphyrin ferrochelatase: hemH.

## Lysine biosynthesis, succinyl-DAP pathway, aspartate => lysine (module M00016, partly present)
1) L-Aspartate <=> 4-Phospho-L-aspartate. Reaction R00480 (LMOf2365_1244, LMOf2365_1455, LMOf2365_2345), as in step 1 of module M00525.
2) 4-Phospho-L-aspartate <=> L-Aspartate 4-semialdehyde. Reaction R02291 (asd), as in step 2 of module M00525.
3) L-Aspartate 4-semialdehyde <=> (2S,4S)-4-Hydroxy-2,3,4,5-tetrahydrodipicolinate. Reaction R10147 (dapA), as in step 3 of module M00525.
4) (2S,4S)-4-Hydroxy-2,3,4,5-tetrahydrodipicolinate <=> 2,3,4,5-Tetrahydrodipicolinate. Reaction R04198 (dapB), as in step 4 of module M00525. Alternatively: Reaction R04199 (dapB), as in step 4 of module M00525.
5) 2,3,4,5-Tetrahydrodipicolinate <=> N-Succinyl-2-L-amino-6-oxoheptanedioate. Reaction R04365. No gene is listed for this step.
6) N-Succinyl-2-L-amino-6-oxoheptanedioate <=> N-Succinyl-LL-2,6-diaminoheptanedioate. N-Succinyl-LL-2,6-diaminoheptanedioate + 2-Oxoglutarate <=> N-Succinyl-2-L-amino-6-oxoheptanedioate + L-Glutamate (R04475, EC 2.6.1.17). Catalysed by acetylornithine/N-succinyldiaminopimelate aminotransferase: argD.
7) N-Succinyl-LL-2,6-diaminoheptanedioate <=> LL-2,6-Diaminoheptanedioate. N-Succinyl-LL-2,6-diaminoheptanedioate + H2O <=> Succinate + LL-2,6-Diaminoheptanedioate (R02734, EC 3.5.1.18). Catalysed by succinyl-diaminopimelate desuccinylase: LMOf2365_0284, LMOf2365_1642.
8) LL-2,6-Diaminoheptanedioate <=> meso-2,6-Diaminoheptanedioate. Reaction R02735 (dapF), as in step 8 of module M00525.
9) meso-2,6-Diaminoheptanedioate <=> L-Lysine. Reaction R00451 (lysA), as in step 9 of module M00525.

## Cobalamin biosynthesis, cobyrinate a,c-diamide => cobalamin (module M00122, partly present)
1) Cob(II)yrinate a,c diamide <=> Adenosyl cobyrinate a,c diamide. 2 ATP + 2 Cob(II)yrinate a,c diamide + [Reduced NADPH---hemoprotein reductase] <=> 2 Triphosphate + 2 Adenosyl cobyrinate a,c diamide + [Oxidized NADPH---hemoprotein reductase] (R12184, EC 2.5.1.17). Catalysed by cob(I)alamin adenosyltransferase: LMOf2365_1218.
2) Adenosyl cobyrinate a,c diamide <=> Adenosyl cobyrinate hexaamide. Adenosyl cobyrinate a,c diamide + 4 L-Glutamine + 4 ATP + 4 H2O <=> Adenosyl cobyrinate hexaamide + 4 L-Glutamate + 4 Orthophosphate + 4 ADP (R05225, EC 6.3.5.10). Catalysed by adenosylcobyric acid synthase: cobQ (LMOf2365_1217).
3) Adenosyl cobyrinate hexaamide <=> Adenosyl cobinamide. ATP + Adenosyl cobyrinate hexaamide + (R)-1-Aminopropan-2-ol <=> ADP + Orthophosphate + Adenosyl cobinamide (R07302, EC 6.3.1.10). Catalysed by adenosylcobinamide-phosphate synthase: LMOf2365_1201.
4) Adenosyl cobinamide <=> Adenosyl cobinamide phosphate. Adenosyl cobinamide + ATP <=> Adenosyl cobinamide phosphate + ADP (R05221, EC 2.7.1.156). Catalysed by adenosylcobinamide kinase / adenosylcobinamide-phosphate guanylyltransferase: cobU (LMOf2365_1154). Alternatively: Adenosyl cobinamide + GTP <=> Adenosyl cobinamide phosphate + GDP (R06558, EC 2.7.1.156). Catalysed by adenosylcobinamide kinase / adenosylcobinamide-phosphate guanylyltransferase: cobU.
  Alternative to steps 3-4: Adenosyl cobyrinate hexaamide <=> Adenosyl cobinamide phosphate. Adenosyl cobyrinate hexaamide + D-1-Aminopropan-2-ol O-phosphate + ATP <=> Adenosyl cobinamide phosphate + ADP + Orthophosphate (R06529, EC 6.3.1.10). Catalysed by adenosylcobinamide-phosphate synthase: LMOf2365_1201.
5) Adenosyl cobinamide phosphate <=> Adenosine-GDP-cobinamide. Adenosyl cobinamide phosphate + GTP <=> Adenosine-GDP-cobinamide + Diphosphate (R05222, EC 2.7.7.62). Catalysed by adenosylcobinamide kinase / adenosylcobinamide-phosphate guanylyltransferase: cobU.
6) New starting compound: Dimethylbenzimidazole <=> N1-(5-Phospho-alpha-D-ribosyl)-5,6-dimethylbenzimidazole. Reaction R04148. No gene is listed for this step.
7) N1-(5-Phospho-alpha-D-ribosyl)-5,6-dimethylbenzimidazole <=> alpha-Ribazole. N1-(5-Phospho-alpha-D-ribosyl)-5,6-dimethylbenzimidazole + H2O <=> alpha-Ribazole + Orthophosphate (R04594, EC 3.1.3.73). Catalysed by alpha-ribazole phosphatase: cobC (LMOf2365_1156).
8) Adenosine-GDP-cobinamide + alpha-Ribazole <=> Cobamide coenzyme. Cobamide coenzyme + GMP <=> Adenosine-GDP-cobinamide + alpha-Ribazole (R05223, EC 2.7.8.26). Catalysed by adenosylcobinamide-GDP ribazoletransferase: cobS (LMOf2365_1155).

## Reductive citrate cycle (Arnon-Buchanan cycle) (module M00173, partly present)
1) Acetyl-CoA <=> Pyruvate. Reaction R01196 (LMOf2365_0846), as in the alternative to steps 1-3 of module M00307. Alternatively: Reaction R10866 (LMOf2365_0846), as in the alternative to steps 1-3 of module M00307.
2) Pyruvate <=> Phosphoenolpyruvate. ATP + Pyruvate + Orthophosphate <=> AMP + Phosphoenolpyruvate + Diphosphate (R00206, EC 2.7.9.1). Catalysed by pyruvate, orthophosphate dikinase: ppdK (LMOf2365_1896).
3) Phosphoenolpyruvate <=> Oxaloacetate. Reaction R00345. No gene is listed for this step.
  Alternative to steps 2-3: Pyruvate <=> Oxaloacetate. ATP + Pyruvate + HCO3- <=> ADP + Orthophosphate + Oxaloacetate (R00344, EC 6.4.1.1). Catalysed by pyruvate carboxylase: pyc (LMOf2365_1089).
4) Oxaloacetate <=> (S)-Malate. Reaction R00342. No gene is listed for this step.
5) (S)-Malate <=> Fumarate. (S)-Malate <=> Fumarate + H2O (R01082, EC 4.2.1.2). Catalysed by fumarate hydratase, class II: fumC (LMOf2365_2258).
6) Fumarate <=> Succinate. Reaction R02164 or R00402. No gene is listed for this step.
7) Succinate <=> Succinyl-CoA. Reaction R00405. No gene is listed for this step.
8) Succinyl-CoA <=> 2-Oxoglutarate. Reaction R01197. No gene is listed for this step.
9) 2-Oxoglutarate <=> Isocitrate. Reaction R00267 (icd), as in step 3 of module M00010.
10) Isocitrate <=> cis-Aconitate. Reaction R01900 (acnA), as in step 2 of module M00010.
11) cis-Aconitate <=> Citrate. Reaction R01325 (acnA), as in step 2 of module M00010.
12) Citrate <=> (3S)-Citryl-CoA. Reaction R01322. No gene is listed for this step.
13) (3S)-Citryl-CoA <=> Oxaloacetate + Acetyl-CoA. Reaction R00354. No gene is listed for this step.

## Pimeloyl-ACP biosynthesis, BioC-BioH pathway, malonyl-ACP => pimeloyl-ACP (module M00572, partly present)
1) Malonyl-[acyl-carrier protein] <=> Malonyl-[acp] methyl ester. Reaction R09543. No gene is listed for this step.
2) Malonyl-[acp] methyl ester <=> 3-Ketoglutaryl-[acp] methyl ester. Malonyl-[acp] methyl ester + Malonyl-[acyl-carrier protein] <=> 3-Ketoglutaryl-[acp] methyl ester + CO2 + Acyl-carrier protein (R10115, EC 2.3.1.179). Catalysed by 3-oxoacyl-[acyl-carrier-protein] synthase II: fabF.
3) 3-Ketoglutaryl-[acp] methyl ester <=> 3-Hydroxyglutaryl-[acp] methyl ester. 3-Ketoglutaryl-[acp] methyl ester + NADPH + H+ <=> 3-Hydroxyglutaryl-[acp] methyl ester + NADP+ (R10116, EC 1.1.1.100). Catalysed by 3-oxoacyl-[acyl-carrier protein] reductase: LMOf2365_1413, fabG, LMOf2365_2806.
4) 3-Hydroxyglutaryl-[acp] methyl ester <=> Enoylglutaryl-[acp] methyl ester. 3-Hydroxyglutaryl-[acp] methyl ester <=> Enoylglutaryl-[acp] methyl ester + H2O (R10117, EC 4.2.1.59). Catalysed by 3-hydroxyacyl-[acyl-carrier-protein] dehydratase: fabZ.
5) Enoylglutaryl-[acp] methyl ester <=> Glutaryl-[acp] methyl ester. Enoylglutaryl-[acp] methyl ester + NADPH + H+ <=> Glutaryl-[acp] methyl ester + NADP+ (R10118, EC 1.3.1.10). Catalysed by enoyl-[acyl-carrier protein] reductase I: fabI.
6) Glutaryl-[acp] methyl ester <=> 3-Ketopimeloyl-[acp] methyl ester. Glutaryl-[acp] methyl ester + Malonyl-[acyl-carrier protein] <=> 3-Ketopimeloyl-[acp] methyl ester + CO2 + Acyl-carrier protein (R10119, EC 2.3.1.179). Catalysed by 3-oxoacyl-[acyl-carrier-protein] synthase II: fabF.
7) 3-Ketopimeloyl-[acp] methyl ester <=> 3-Hydroxypimeloyl-[acp] methyl ester. 3-Ketopimeloyl-[acp] methyl ester + NADPH + H+ <=> 3-Hydroxypimeloyl-[acp] methyl ester + NADP+ (R10120, EC 1.1.1.100). Catalysed by 3-oxoacyl-[acyl-carrier protein] reductase: LMOf2365_1413, fabG, LMOf2365_2806.
8) 3-Hydroxypimeloyl-[acp] methyl ester <=> Enoylpimeloyl-[acp] methyl ester. 3-Hydroxypimeloyl-[acp] methyl ester <=> Enoylpimeloyl-[acp] methyl ester + H2O (R10121, EC 4.2.1.59). Catalysed by 3-hydroxyacyl-[acyl-carrier-protein] dehydratase: fabZ.
9) Enoylpimeloyl-[acp] methyl ester <=> Pimeloyl-[acyl-carrier protein] methyl ester. Enoylpimeloyl-[acp] methyl ester + NADPH + H+ <=> Pimeloyl-[acyl-carrier protein] methyl ester + NADP+ (R10122, EC 1.3.1.10). Catalysed by enoyl-[acyl-carrier protein] reductase I: fabI.
10) Pimeloyl-[acyl-carrier protein] methyl ester <=> Pimeloyl-[acyl-carrier protein]. Reaction R09725. No gene is listed for this step.

## Cobalamin biosynthesis, aerobic, uroporphyrinogen III => precorrin 2 => cobyrinate a,c-diamide (module M00925, partly present)
1) Uroporphyrinogen III <=> Precorrin 2. Reaction R03194 (LMOf2365_1210), as in step 1 of module M00924.
2) Precorrin 2 <=> Precorrin 3A. S-Adenosyl-L-methionine + Precorrin 2 <=> S-Adenosyl-L-homocysteine + Precorrin 3A + H+ (R03948, EC 2.1.1.130). Catalysed by precorrin-2/cobalt-factor-2 C20-methyltransferase: cobI.
3) Precorrin 3A <=> Precorrin 3B. Reaction R05217. No gene is listed for this step.
4) Precorrin 3B <=> Precorrin 4. S-Adenosyl-L-methionine + Precorrin 3B <=> S-Adenosyl-L-homocysteine + Precorrin 4 (R05180, EC 2.1.1.131). Catalysed by precorrin-3B C17-methyltransferase / cobalt-factor III methyltransferase: cobJ.
5) Precorrin 4 <=> Precorrin 5. S-Adenosyl-L-methionine + Precorrin 4 <=> S-Adenosyl-L-homocysteine + Precorrin 5 (R05181, EC 2.1.1.133). Catalysed by precorrin-4/cobalt-precorrin-4 C11-methyltransferase: cobM.
6) Precorrin 5 <=> Precorrin 6X. Reaction R05219. No gene is listed for this step.
7) Precorrin 6X <=> Precorrin 6Y. Precorrin 6Y + NADP+ <=> Precorrin 6X + NADPH + H+ (R05150, EC 1.3.1.54). Catalysed by precorrin-6A/cobalt-precorrin-6A reductase: cobK.
8) Precorrin 6Y <=> Precorrin 8X. Reaction R05149. No gene is listed for this step.
9) Precorrin 8X <=> Hydrogenobyrinate (R05177, EC 5.4.99.61). Catalysed by precorrin-8X/cobalt-precorrin-8 methylmutase: cobH.
10) Hydrogenobyrinate <=> Hydrogenobyrinate a,c diamide. Hydrogenobyrinate + 2 L-Glutamine + 2 ATP + 2 H2O <=> Hydrogenobyrinate a,c diamide + 2 Orthophosphate + 2 L-Glutamate + 2 ADP (R05224, EC 6.3.5.9). Catalysed by cobyrinic acid a,c-diamide synthase: cobB.
11) Hydrogenobyrinate a,c diamide <=> Cob(II)yrinate a,c diamide. Reaction R05227. No gene is listed for this step.

## De novo pyrimidine biosynthesis, glutamine (+ PRPP) => UMP (module M00051, partly present)
1) L-Glutamine <=> Carbamoyl phosphate. 2 ATP + L-Glutamine + HCO3- + H2O <=> 2 ADP + Orthophosphate + L-Glutamate + Carbamoyl phosphate (R00575, EC 6.3.5.5). Catalysed by carbamoyl-phosphate synthase large subunit: carB (LMOf2365_1863); carbamoyl-phosphate synthase small subunit: carA (LMOf2365_1864).
2) Carbamoyl phosphate <=> N-Carbamoyl-L-aspartate. Carbamoyl phosphate + L-Aspartate <=> Orthophosphate + N-Carbamoyl-L-aspartate (R01397, EC 2.1.3.2). Catalysed by aspartate carbamoyltransferase catalytic subunit: pyrB (LMOf2365_1866).
3) N-Carbamoyl-L-aspartate <=> (S)-Dihydroorotate. (S)-Dihydroorotate + H2O <=> N-Carbamoyl-L-aspartate (R01993, EC 3.5.2.3). Catalysed by dihydroorotase: pyrC (LMOf2365_1865).
4) (S)-Dihydroorotate <=> Orotate. (S)-Dihydroorotate + NAD+ <=> Orotate + H+ + NADH (R01869, EC 1.3.1.14). Catalysed by dihydroorotate dehydrogenase electron transfer subunit: pyrDII (LMOf2365_1862); dihydroorotate dehydrogenase (NAD+) catalytic subunit: pyrD (LMOf2365_1861).
5) Orotate + 5-Phospho-alpha-D-ribose 1-diphosphate <=> Orotidine 5'-phosphate. Orotidine 5'-phosphate + Diphosphate <=> Orotate + 5-Phospho-alpha-D-ribose 1-diphosphate (R01870, EC 2.4.2.10). Catalysed by orotate phosphoribosyltransferase: pyrE (LMOf2365_1859).
6) Orotidine 5'-phosphate <=> UMP. Orotidine 5'-phosphate <=> UMP + CO2 (R00965, EC 4.1.1.23). Catalysed by orotidine-5'-phosphate decarboxylase: pyrF (LMOf2365_1860).

## C5 isoprenoid biosynthesis, mevalonate pathway (module M00095, partly present)
1) Acetyl-CoA <=> Acetoacetyl-CoA. 2 Acetyl-CoA <=> CoA + Acetoacetyl-CoA (R00238, EC 2.3.1.9). Catalysed by acetyl-CoA C-acetyltransferase: LMOf2365_1433.
2) Acetoacetyl-CoA + Acetyl-CoA <=> (S)-3-Hydroxy-3-methylglutaryl-CoA. (S)-3-Hydroxy-3-methylglutaryl-CoA + CoA <=> Acetyl-CoA + H2O + Acetoacetyl-CoA (R01978, EC 2.3.3.10). Catalysed by hydroxymethylglutaryl-CoA synthase: mvaS (LMOf2365_1434).
3) (S)-3-Hydroxy-3-methylglutaryl-CoA <=> (R)-Mevalonate. Reaction R02082. No gene is listed for this step.
4) (R)-Mevalonate <=> (R)-5-Phosphomevalonate. ATP + (R)-Mevalonate <=> ADP + (R)-5-Phosphomevalonate (R02245, EC 2.7.1.36). Catalysed by mevalonate kinase: LMOf2365_0011.
5) (R)-5-Phosphomevalonate <=> (R)-5-Diphosphomevalonate. ATP + (R)-5-Phosphomevalonate <=> ADP + (R)-5-Diphosphomevalonate (R03245, EC 2.7.4.2). Catalysed by phosphomevalonate kinase: LMOf2365_0013.
6) (R)-5-Diphosphomevalonate <=> Isopentenyl diphosphate. ATP + (R)-5-Diphosphomevalonate <=> ADP + Orthophosphate + Isopentenyl diphosphate + CO2 (R01121, EC 4.1.1.33). Catalysed by diphosphomevalonate decarboxylase: mvaD (LMOf2365_0012).
7) Isopentenyl diphosphate <=> Dimethylallyl diphosphate. Reaction R01123 (fni), as in step 8 of module M00096.

## Phenylalanine biosynthesis, chorismate => phenylpyruvate => phenylalanine (module M00024, partly present)
1) Chorismate <=> Prephenate (R01715, EC 5.4.99.5). Catalysed by chorismate mutase: aroH (LMOf2365_1955); 3-deoxy-7-phosphoheptulonate synthase / chorismate mutase: LMOf2365_1621.
2) Prephenate <=> Phenylpyruvate. Prephenate <=> Phenylpyruvate + H2O + CO2 (R01373, EC 4.2.1.51). Catalysed by prephenate dehydratase: pheA (LMOf2365_1555).
3) Phenylpyruvate <=> L-Phenylalanine. L-Phenylalanine + 2-Oxoglutarate <=> Phenylpyruvate + L-Glutamate (R00694, EC 2.6.1.1, 2.6.1.9). Catalysed by aspartate aminotransferase: LMOf2365_1926; histidinol-phosphate aminotransferase: hisC.

## Tyrosine biosynthesis, chorismate => HPP => tyrosine (module M00025, partly present)
1) Chorismate <=> Prephenate. Reaction R01715 (aroH, LMOf2365_1621), as in step 1 of module M00024.
2) Prephenate <=> 3-(4-Hydroxyphenyl)pyruvate. Prephenate + NAD+ <=> 3-(4-Hydroxyphenyl)pyruvate + CO2 + NADH + H+ (R01728, EC 1.3.1.12). Catalysed by prephenate dehydrogenase: tyrA (LMOf2365_1953).
3) 3-(4-Hydroxyphenyl)pyruvate <=> L-Tyrosine. L-Tyrosine + 2-Oxoglutarate <=> 3-(4-Hydroxyphenyl)pyruvate + L-Glutamate (R00734, EC 2.6.1.1, 2.6.1.9). Catalysed by aspartate aminotransferase: LMOf2365_1926; histidinol-phosphate aminotransferase: hisC.

## GABA (gamma-Aminobutyrate) shunt (module M00027, partly present)
1) L-Glutamate <=> 4-Aminobutanoate. L-Glutamate <=> 4-Aminobutanoate + CO2 (R00261, EC 4.1.1.15). Catalysed by glutamate decarboxylase: gadB, gadG.
2) 4-Aminobutanoate <=> Succinate semialdehyde. Reaction R01648 or R10178. No gene is listed for this step.
3) Succinate semialdehyde <=> Succinate. Succinate semialdehyde + NAD+ + H2O <=> Succinate + NADH + H+ (R00713, EC 1.2.1.16). Catalysed by succinate-semialdehyde dehydrogenase / glutarate-semialdehyde dehydrogenase: gabD (LMOf2365_0935). Alternatively: Succinate semialdehyde + NADP+ + H2O <=> Succinate + NADPH + H+ (R00714, EC 1.2.1.16, 1.2.1.79). Catalysed by succinate-semialdehyde dehydrogenase / glutarate-semialdehyde dehydrogenase: gabD.

## Isoleucine biosynthesis, pyruvate => 2-oxobutanoate (module M00535, partly present)
1) Pyruvate <=> (R)-2-Methylmalate. Reaction R07399. No gene is listed for this step.
2) (R)-2-Methylmalate <=> 2-Methylmaleate. (R)-2-Methylmalate <=> 2-Methylmaleate + H2O (R03896, EC 4.2.1.35). Catalysed by 3-isopropylmalate/(R)-2-methylmalate dehydratase large subunit: leuC; 3-isopropylmalate/(R)-2-methylmalate dehydratase small subunit: leuD.
3) 2-Methylmaleate <=> D-erythro-3-Methylmalate. 2-Methylmaleate + H2O <=> D-erythro-3-Methylmalate (R03898, EC 4.2.1.35). Catalysed by 3-isopropylmalate/(R)-2-methylmalate dehydratase large subunit: leuC; 3-isopropylmalate/(R)-2-methylmalate dehydratase small subunit: leuD.
4) D-erythro-3-Methylmalate <=> 2-Oxobutanoate. 2-Oxobutanoate + CO2 + NADH + H+ <=> D-erythro-3-Methylmalate + NAD+ (R00994, EC 1.1.1.85). Catalysed by 3-isopropylmalate dehydrogenase: leuB.

## Cysteine biosynthesis, methionine => cysteine (module M00609, partly present)
1) L-Methionine <=> S-Adenosyl-L-methionine. Orthophosphate + Diphosphate + S-Adenosyl-L-methionine <=> ATP + L-Methionine + H2O (R00177, EC 2.5.1.6). Catalysed by S-adenosylmethionine synthetase: metK (LMOf2365_1688).
2) S-Adenosyl-L-methionine <=> S-Adenosyl-L-homocysteine. Reaction R10404. No gene is listed for this step.
3) S-Adenosyl-L-homocysteine <=> S-Ribosyl-L-homocysteine. S-Adenosyl-L-homocysteine + H2O <=> S-Ribosyl-L-homocysteine + Adenine (R00194, EC 3.2.2.9). Catalysed by adenosylhomocysteine nucleosidase: LMOf2365_1513.
4) S-Ribosyl-L-homocysteine <=> L-Homocysteine. S-Ribosyl-L-homocysteine <=> (S)-4,5-Dihydroxypentane-2,3-dione + L-Homocysteine (R01291, EC 4.4.1.21). Catalysed by S-ribosylhomocysteine lyase: luxS (LMOf2365_1306).
5) L-Homocysteine <=> L-Cystathionine. Reaction R10305. No gene is listed for this step.
6) L-Cystathionine <=> L-Cysteine. Reaction R01001. No gene is listed for this step.
